Peptidoglycan biosynthesis - Francisella philomiragia O#319-036
KEGG pathway fpm00550
Organism: Francisella philomiragia O#319-036 (Prokaryotes > Bacteria > other Gammaproteobacteria > Francisella)
The steps and any description are KEGG's general ones. This genome's genes are matched to them by orthology.
Class: Metabolism > Glycan biosynthesis and metabolism

## Reactions
  UDP-N-acetyl-alpha-D-glucosamine => UDP-N-acetyl-3-(1-carboxyvinyl)-D-glucosamine. Phosphoenolpyruvate + UDP-N-acetyl-alpha-D-glucosamine <=> UDP-N-acetyl-3-(1-carboxyvinyl)-D-glucosamine + Orthophosphate (R00660, EC 2.5.1.7). Catalysed by UDP-N-acetylglucosamine 1-carboxyvinyltransferase: LA56_1787.
  UDP-N-acetyl-3-(1-carboxyvinyl)-D-glucosamine => UDP-N-acetylmuramate. UDP-N-acetylmuramate + NAD+ <=> UDP-N-acetyl-3-(1-carboxyvinyl)-D-glucosamine + NADH + H+ (R03191, EC 1.3.1.98). Catalysed by UDP-N-acetylmuramate dehydrogenase: murB (LA56_1788).
  UDP-N-acetylmuramate => UDP-N-acetylmuramoyl-L-alanine. ATP + UDP-N-acetylmuramate + L-Alanine <=> ADP + Orthophosphate + UDP-N-acetylmuramoyl-L-alanine (R03193, EC 6.3.2.8). Catalysed by UDP-N-acetylmuramate--alanine ligase: murC (LA56_1418).
  UDP-N-acetylmuramoyl-L-alanine => UDP-N-acetylmuramoyl-L-alanyl-D-glutamate. ATP + UDP-N-acetylmuramoyl-L-alanine + D-Glutamate <=> ADP + Orthophosphate + UDP-N-acetylmuramoyl-L-alanyl-D-glutamate (R02783, EC 6.3.2.9). Catalysed by UDP-N-acetylmuramoylalanine--D-glutamate ligase: murD (LA56_19).
  UDP-N-acetylmuramoyl-L-alanyl-gamma-D-glutamyl-L-lysine + D-Alanyl-D-alanine => UDPMurNAc(oyl-L-Ala-D-gamma-Glu-L-Lys-D-Ala-D-Ala). ATP + UDP-N-acetylmuramoyl-L-alanyl-gamma-D-glutamyl-L-lysine + D-Alanyl-D-alanine <=> ADP + Orthophosphate + UDPMurNAc(oyl-L-Ala-D-gamma-Glu-L-Lys-D-Ala-D-Ala) (R04573, EC 6.3.2.10). Catalysed by UDP-N-acetylmuramoyl-tripeptide--D-alanyl-D-alanine ligase: murF (LA56_2).
  UDPMurNAc(oyl-L-Ala-D-gamma-Glu-L-Lys-D-Ala-D-Ala) + di-trans,poly-cis-Undecaprenyl phosphate => MurAc(oyl-L-Ala-D-gamma-Glu-L-Lys-D-Ala-D-Ala)-diphospho-undecaprenol. UDPMurNAc(oyl-L-Ala-D-gamma-Glu-L-Lys-D-Ala-D-Ala) + di-trans,poly-cis-Undecaprenyl phosphate <=> UMP + MurAc(oyl-L-Ala-D-gamma-Glu-L-Lys-D-Ala-D-Ala)-diphospho-undecaprenol (R05629, EC 2.7.8.13). Catalysed by phospho-N-acetylmuramoyl-pentapeptide-transferase: mraY (LA56_18).
  MurAc(oyl-L-Ala-D-gamma-Glu-L-Lys-D-Ala-D-Ala)-diphospho-undecaprenol => Undecaprenyl-diphospho-N-acetylmuramoyl-(N-acetylglucosamine)-L-alanyl-gamma-D-glutamyl-L-lysyl-D-alanyl-D-alanine. MurAc(oyl-L-Ala-D-gamma-Glu-L-Lys-D-Ala-D-Ala)-diphospho-undecaprenol + UDP-N-acetyl-alpha-D-glucosamine <=> Undecaprenyl-diphospho-N-acetylmuramoyl-(N-acetylglucosamine)-L-alanyl-gamma-D-glutamyl-L-lysyl-D-alanyl-D-alanine + UDP (R05662, EC 2.4.1.227). Catalysed by UDP-N-acetylglucosamine--N-acetylmuramyl-(pentapeptide) pyrophosphoryl-undecaprenol N-acetylglucosamine transferase: murG (LA56_196).
  UDP-N-acetylmuramoyl-L-alanyl-gamma-D-glutamyl-meso-2,6-diaminopimelate + D-Alanyl-D-alanine => UDP-N-acetylmuramoyl-L-alanyl-D-glutamyl-6-carboxy-L-lysyl-D-alanyl-D-alanine. ATP + UDP-N-acetylmuramoyl-L-alanyl-gamma-D-glutamyl-meso-2,6-diaminopimelate + D-Alanyl-D-alanine <=> ADP + Orthophosphate + UDP-N-acetylmuramoyl-L-alanyl-D-glutamyl-6-carboxy-L-lysyl-D-alanyl-D-alanine (R04617, EC 6.3.2.10). Catalysed by UDP-N-acetylmuramoyl-tripeptide--D-alanyl-D-alanine ligase: murF.
  UDP-N-acetylmuramoyl-L-alanyl-D-glutamyl-6-carboxy-L-lysyl-D-alanyl-D-alanine + di-trans,poly-cis-Undecaprenyl phosphate => Undecaprenyl-diphospho-N-acetylmuramoyl-L-alanyl-D-glutamyl-meso-2,6-diaminopimeloyl-D-alanyl-D-alanine. UDP-N-acetylmuramoyl-L-alanyl-D-glutamyl-6-carboxy-L-lysyl-D-alanyl-D-alanine + di-trans,poly-cis-Undecaprenyl phosphate <=> UMP + Undecaprenyl-diphospho-N-acetylmuramoyl-L-alanyl-D-glutamyl-meso-2,6-diaminopimeloyl-D-alanyl-D-alanine (R05630, EC 2.7.8.13). Catalysed by phospho-N-acetylmuramoyl-pentapeptide-transferase: mraY.
  Undecaprenyl-diphospho-N-acetylmuramoyl-L-alanyl-D-glutamyl-meso-2,6-diaminopimeloyl-D-alanyl-D-alanine => Undecaprenyl-diphospho-N-acetylmuramoyl-(N-acetylglucosamine)-L-alanyl-D-glutamyl-meso-2,6-diaminopimeloyl-D-alanyl-D-alanine. Undecaprenyl-diphospho-N-acetylmuramoyl-L-alanyl-D-glutamyl-meso-2,6-diaminopimeloyl-D-alanyl-D-alanine + UDP-N-acetyl-alpha-D-glucosamine <=> Undecaprenyl-diphospho-N-acetylmuramoyl-(N-acetylglucosamine)-L-alanyl-D-glutamyl-meso-2,6-diaminopimeloyl-D-alanyl-D-alanine + UDP (R05032, EC 2.4.1.227). Catalysed by UDP-N-acetylglucosamine--N-acetylmuramyl-(pentapeptide) pyrophosphoryl-undecaprenol N-acetylglucosamine transferase: murG.
  UDP-N-acetyl-3-(1-carboxyvinyl)-D-glucosamine => UDP-N-acetylmuramate. UDP-N-acetylmuramate + NADP+ <=> UDP-N-acetyl-3-(1-carboxyvinyl)-D-glucosamine + NADPH + H+ (R03192, EC 1.3.1.98). Catalysed by UDP-N-acetylmuramate dehydrogenase: murB.
  D-Alanine <=> D-Alanyl-D-alanine. ATP + 2 D-Alanine <=> ADP + Orthophosphate + D-Alanyl-D-alanine (R01150, EC 6.3.2.4). Catalysed by D-alanine-D-alanine ligase: LA56_1507.
  trans,trans-Farnesyl diphosphate => di-trans,poly-cis-Undecaprenyl diphosphate. trans,trans-Farnesyl diphosphate + 8 Isopentenyl diphosphate <=> di-trans,poly-cis-Undecaprenyl diphosphate + 8 Diphosphate (R06447, EC 2.5.1.31). Catalysed by undecaprenyl diphosphate synthase: uppS (LA56_1579).

## Other genes on the map
  LA56_83: penicillin binding transpeptidase domain protein [K03587; EC 3.4.16.4]
  LA56_463: D-alanyl-D-alanine carboxypeptidase family protein [K07258; EC 3.4.16.4]
  dacB (LA56_113): D-alanyl-D-alanine carboxypeptidase/D-alanyl-D-alanine-endopeptidase [K07259; EC 3.4.16.4, 3.4.21.-]
  dacB (LA56_471): D-alanyl-D-alanine carboxypeptidase/D-alanyl-D-alanine-endopeptidase [K07259; EC 3.4.16.4, 3.4.21.-]
  LA56_532: D-alanyl-D-alanine carboxypeptidase family protein [K07260; EC 3.4.17.14]
